One subsystem of bin40.fa_assembly.RAST.mdl (vicru93/Community-scale-metabolic-modelling-in-AD), a genome-scale metabolic model of an organism or community that the file does not name: 13 reactions and 36 genes.
The model file names no subsystems; reactions are grouped by the subsystem or pathway that their identifiers have in BiGG, VMH, KEGG or MetaCyc, so a group may be only a fragment of its pathway.

reaction | equation | compartment | EC | gene rule | PMID
L-Aspartic acid:oxygen oxidoreductase (deaminating) | H2O + O2 + L-Aspartate => NH3 + H2O2 + Oxaloacetate | cytosol | 1.4.3.2, 1.4.3.16 | bin40.fa_assembly.RAST.CDS.1177_mRNA and bin40.fa_assembly.RAST.CDS.1177 | -
L-Aspartate:2-oxoglutarate aminotransferase | 2-Oxoglutarate + L-Aspartate <=> L-Glutamate + Oxaloacetate | cytosol | 2.6.1.1 | (bin40.fa_assembly.RAST.CDS.2867 and bin40.fa_assembly.RAST.CDS.2867_mRNA and bin40.fa_assembly.RAST.CDS.1649 and bin40.fa_assembly.RAST.CDS.1649_mRNA) or (bin40.fa_assembly.RAST.CDS.279 and bin40.fa_assembly.RAST.CDS.279_mRNA) | -
L-Alanine:2-oxoglutarate aminotransferase | 2-Oxoglutarate + L-Alanine <=> Pyruvate + L-Glutamate | cytosol | 2.6.1.2 | bin40.fa_assembly.RAST.CDS.2068 and bin40.fa_assembly.RAST.CDS.2068_mRNA | -
L-glutamine:D-fructose-6-phosphate isomerase (deaminating) | L-Glutamine + D-fructose-6-phosphate <=> L-Glutamate + D-Glucosamine phosphate | cytosol | 2.6.1.16 | bin40.fa_assembly.RAST.CDS.1140_mRNA and bin40.fa_assembly.RAST.CDS.1140 | -
L-Glutamate:NAD+ oxidoreductase (deaminating) | H2O + NAD + L-Glutamate <=> NADH + NH3 + 2-Oxoglutarate + H+ | cytosol | 1.4.1.4, 1.4.1.3, 1.4.1.2 | bin40.fa_assembly.RAST.CDS.505 | -
L-Glutamate:NADP+ oxidoreductase (deaminating) | H2O + NADP + L-Glutamate <=> NADPH + NH3 + 2-Oxoglutarate + H+ | cytosol | 1.4.1.4, 1.4.1.3 | (bin40.fa_assembly.RAST.CDS.1412_mRNA and bin40.fa_assembly.RAST.CDS.505 and bin40.fa_assembly.RAST.CDS.1412) or (bin40.fa_assembly.RAST.CDS.503 and bin40.fa_assembly.RAST.CDS.503_mRNA) or (bin40.fa_assembly.RAST.CDS.82_mRNA and bin40.fa_assembly.RAST.CDS.82 and bin40.fa_assembly.RAST.CDS.502 and bin40.fa_assembly.RAST.CDS.502_mRNA) | -
L-Glutamate:NADP+ oxidoreductase (transaminating) | NADP + 2 L-Glutamate <=> NADPH + 2-Oxoglutarate + L-Glutamine + H+ | cytosol | 1.4.1.13 | bin40.fa_assembly.RAST.CDS.503 and bin40.fa_assembly.RAST.CDS.503_mRNA and bin40.fa_assembly.RAST.CDS.82 and bin40.fa_assembly.RAST.CDS.502 and bin40.fa_assembly.RAST.CDS.82_mRNA and bin40.fa_assembly.RAST.CDS.502_mRNA | -
L-aspartate:L-glutamine amido-ligase (AMP-forming) | H2O + ATP + L-Aspartate + L-Glutamine => PPi + AMP + L-Glutamate + 2 H+ + L-Asparagine | cytosol | 6.3.5.4 | bin40.fa_assembly.RAST.CDS.2657 and bin40.fa_assembly.RAST.CDS.2657_mRNA | -
L-Glutamate:ammonia ligase (ADP-forming) | ATP + NH3 + L-Glutamate => ADP + Phosphate + L-Glutamine + H+ | cytosol | 6.3.1.2 | bin40.fa_assembly.RAST.CDS.497 and bin40.fa_assembly.RAST.CDS.497_mRNA and bin40.fa_assembly.RAST.CDS.980 and bin40.fa_assembly.RAST.CDS.980_mRNA | -
L-Glutamine amidohydrolase | H2O + L-Glutamine => NH3 + L-Glutamate | cytosol | 3.5.1.38, 6.3.5.4, 6.3.5.5, 3.5.1.2 | bin40.fa_assembly.RAST.CDS.912_mRNA and bin40.fa_assembly.RAST.CDS.911_mRNA and bin40.fa_assembly.RAST.CDS.1940 and bin40.fa_assembly.RAST.CDS.911 and bin40.fa_assembly.RAST.CDS.912 | -
2-(Nomega-L-arginino)succinate arginine-lyase (fumarate-forming) | L-Argininosuccinate <=> L-Arginine + Fumarate | cytosol | 4.3.2.1 | bin40.fa_assembly.RAST.CDS.2261 and bin40.fa_assembly.RAST.CDS.2261_mRNA | -
L-Aspartate ammonia-lyase | NH3 + Fumarate => L-Aspartate | cytosol | 3.5.1.38, 4.3.1.1 | - | -
L-Citrulline:L-aspartate ligase (AMP-forming) | ATP + L-Aspartate + Citrulline => PPi + AMP + 2 H+ + L-Argininosuccinate | cytosol | 6.3.4.5 | bin40.fa_assembly.RAST.CDS.2095 and bin40.fa_assembly.RAST.CDS.2095_mRNA | -

Genes: bin40.fa_assembly.RAST.CDS.1177_mRNA, bin40.fa_assembly.RAST.CDS.1177, bin40.fa_assembly.RAST.CDS.2657, bin40.fa_assembly.RAST.CDS.2657_mRNA, bin40.fa_assembly.RAST.CDS.2068, bin40.fa_assembly.RAST.CDS.2068_mRNA, bin40.fa_assembly.RAST.CDS.2261, bin40.fa_assembly.RAST.CDS.2261_mRNA, bin40.fa_assembly.RAST.CDS.1140_mRNA, bin40.fa_assembly.RAST.CDS.1140, bin40.fa_assembly.RAST.CDS.505, bin40.fa_assembly.RAST.CDS.497, bin40.fa_assembly.RAST.CDS.497_mRNA, bin40.fa_assembly.RAST.CDS.980, bin40.fa_assembly.RAST.CDS.980_mRNA, bin40.fa_assembly.RAST.CDS.912_mRNA, bin40.fa_assembly.RAST.CDS.911_mRNA, bin40.fa_assembly.RAST.CDS.1940, bin40.fa_assembly.RAST.CDS.911, bin40.fa_assembly.RAST.CDS.912, bin40.fa_assembly.RAST.CDS.1412_mRNA, bin40.fa_assembly.RAST.CDS.1412, bin40.fa_assembly.RAST.CDS.503, bin40.fa_assembly.RAST.CDS.503_mRNA, bin40.fa_assembly.RAST.CDS.82_mRNA, bin40.fa_assembly.RAST.CDS.82, bin40.fa_assembly.RAST.CDS.502, bin40.fa_assembly.RAST.CDS.502_mRNA, bin40.fa_assembly.RAST.CDS.2867, bin40.fa_assembly.RAST.CDS.2867_mRNA, bin40.fa_assembly.RAST.CDS.1649, bin40.fa_assembly.RAST.CDS.1649_mRNA, bin40.fa_assembly.RAST.CDS.279, bin40.fa_assembly.RAST.CDS.279_mRNA, bin40.fa_assembly.RAST.CDS.2095, bin40.fa_assembly.RAST.CDS.2095_mRNA

Subsystem: Alanine, aspartate and glutamate metabolism